One subsystem of universal_model (complicatedZ/CGP), a genome-scale metabolic model of an organism or community that the file does not name: 16 reactions and 15 genes.

1. adenylsuccinate lyase, EC 4.3.2.2
   N6-(1,2-Dicarboxyethyl)-AMP <=> AMP + Fumarate  (cytosol)
   Genes: 591001.3.peg.46
   Rhea 16856; KEGG R01083; MetaNetX MNXR95493

2. adenylosuccinate lyase, EC 4.3.2.2
   (S)-2-[5-Amino-1-(5-phospho-D-ribosyl)imidazole-4-carboxamido]succinate <=> 5-Amino-1-(5-Phospho-D-ribosyl)imidazole-4-carboxamide + Fumarate  (cytosol)
   Genes: 591001.3.peg.46
   MetaNetX MNXR95494

3. Phosphoribosylaminoimidazolecarboxamide Formyltransferase, EC 2.1.2.3
   10-Formyltetrahydrofolate + 5-Amino-1-(5-Phospho-D-ribosyl)imidazole-4-carboxamide <=> 5-Formamido-1-(5-phospho-D-ribosyl)imidazole-4-carboxamide + 5,6,7,8-Tetrahydrofolate  (cytosol)
   Genes: 591001.3.1318_12.peg
   Rhea 22195; KEGG R04560; MetaNetX MNXR95639

4. IMP Cyclohydrolase, EC 2.1.2.3, 3.5.4.10
   Water + IMP <=> 5-Formamido-1-(5-phospho-D-ribosyl)imidazole-4-carboxamide  (cytosol)
   Genes: 591001.3.1252.peg or 591001.3.1318_12.peg
   Rhea 18448; KEGG R01127; MetaNetX MNXR100783

5. Glutamine Phosphoribosyldiphosphate Amidotransferase, EC 2.4.2.14
   L-glutamine + Water + 5-Phospho-alpha-D-ribose 1-diphosphate => L-glutamate + Diphosphate + 5-Phospho-beta-D-ribosylamine  (cytosol)
   Genes: 591001.3.1255.peg
   Rhea 14908; KEGG R01072; MetaNetX MNXR100287

6. phosphoribosylglycinamide synthetase, EC 6.3.4.13
   ATP + Glycine + 5-Phospho-beta-D-ribosylamine => ADP + N1-(5-Phospho-D-ribosyl)glycinamide + proton + hydrogenphosphate  (cytosol)
   Genes: 591001.3.1251.peg
   MetaNetX MNXR69784

7. phosphoribosylglycinamide formyltransferase, irreversible, EC 2.1.2.2
   10-Formyltetrahydrofolate + N1-(5-Phospho-D-ribosyl)glycinamide => N2-Formyl-N1-(5-phospho-D-ribosyl)glycinamide + proton + 5,6,7,8-Tetrahydrofolate  (cytosol)
   Genes: 591001.3.1253_3.peg
   MetaNetX MNXR2551

8. Phosphoribosylformylglycinamidine Synthase, EC 6.3.5.3
   ATP + N2-Formyl-N1-(5-phospho-D-ribosyl)glycinamide + L-glutamine + Water => ADP + 2-(Formamido)-N1-(5-phospho-D-ribosyl)acetamidine + L-glutamate + proton + hydrogenphosphate  (cytosol)
   Genes: 591001.3.932_5_6.peg or 591001.3.932_5_6.peg
   MetaNetX MNXR103165

9. phosphoribosylaminoimidazole synthase, EC 6.3.3.1
   ATP + 2-(Formamido)-N1-(5-phospho-D-ribosyl)acetamidine => ADP + 5-amino-1-(5-phospho-D-ribosyl)imidazole + 2 proton + hydrogenphosphate  (cytosol)
   Genes: 591001.3.1254_8.peg
   MetaNetX MNXR103157

10. Phosphoribosylaminoimidazole carboxylase, EC 4.1.1.21
   5-amino-1-(5-phospho-D-ribosyl)imidazole + ATP + Bicarbonate => 5-amino-1-(5-phospho-D-ribosyl)imidazole-4-carboxylate + ADP + proton + hydrogenphosphate  (cytosol)
   Genes: 575584.3.3565_9.peg
   MetaNetX MNXR79878

11. phosphoribosylaminoimidazolesuccinocarboxamide synthase, EC 6.3.2.6
   5-amino-1-(5-phospho-D-ribosyl)imidazole-4-carboxylate + L-aspartate + ATP => (S)-2-[5-Amino-1-(5-phospho-D-ribosyl)imidazole-4-carboxamido]succinate + ADP + proton + hydrogenphosphate  (cytosol)
   Genes: 591001.3.1467_10.peg
   MetaNetX MNXR103158

12. phosphoribosylaminoimidazole carboxylase (mutase rxn), EC 5.4.99.18
   5-amino-1-(5-phospho-D-ribosyl)imidazole-4-carboxylate <=> 5-phosphoribosyl-5-carboxyaminoimidazole  (cytosol)
   Genes: BQ2674_RS01570

13. phosphoribosylaminoimidazole carboxylase, EC 6.3.4.18
   5-amino-1-(5-phospho-D-ribosyl)imidazole + ATP + Bicarbonate => ADP + proton + hydrogenphosphate + 5-phosphoribosyl-5-carboxyaminoimidazole  (cytosol)
   Genes: BN1372_RS01800

14. GAR transformylase-T, EC 2.1.2.-
   ATP + Formate + N1-(5-Phospho-D-ribosyl)glycinamide => ADP + N2-Formyl-N1-(5-phospho-D-ribosyl)glycinamide + proton + hydrogenphosphate  (cytosol)
   Genes: DJ41_RS20055
   MetaNetX MNXR2552

15. Insosine Kinase, EC 2.7.1.73
   ATP + Inosine => ADP + proton + IMP  (cytosol)
   Genes: g.23271.CDS.111
   Rhea 21143; KEGG R01131; MetaNetX MNXR100845

16. 1-(5-Phosphoribosyl)-5-amino-4-imidazolecarboxamide:pyrophosphate phosphoribosyltransferase
   5-Phospho-alpha-D-ribose 1-diphosphate + 5-Amino-4-imidazolecarboxyamide => 5-Amino-1-(5-Phospho-D-ribosyl)imidazole-4-carboxamide + proton + Diphosphate  (cytosol)
   Genes: BQ2674_RS01220

Subsystem: Purine synthesis